Ascorbate and aldarate metabolism in [Clostridium] citroniae (metagenomic species pangenome msp_0713)
Subsystem of Gut microbiome atlas model msp_0713, a genome-scale metabolic model of [Clostridium] citroniae (metagenomic species pangenome msp_0713). It holds 6 reactions.
The model file names no subsystems; reactions are grouped by the subsystem or pathway that their identifiers have in BiGG, VMH, KEGG or MetaCyc, so a group may be only a fragment of its pathway.

1. D-Glucarate hydro-lyase, EC 4.2.1.40
   D-Glucarate => H2O + 5-Dehydro-4-deoxy-D-glucarate  (cytosol)

2. 5-Dehydro-4-deoxy-D-glucarate tartronate-semialdehyde-lyase, EC 4.1.2.20
   5-Dehydro-4-deoxy-D-glucarate <=> Pyruvate + Tartronate semialdehyde  (cytosol)

3. rxn02346, EC 4.1.2.20
   Pyruvate + Tartronate semialdehyde <=> 2-Dehydro-3-deoxy-D-glucarate  (cytosol)

4. D-galactarate hydro-lyase, EC 4.2.1.42
   D-Mucic acid => H2O + 5-Dehydro-4-deoxy-D-glucarate  (cytosol)

5. L-ascorbate 6-phosphate lactonase, EC 3.1.1.-
   H2O + L-Ascorbate 6-phosphate => 3-keto-L-gulonate-6-phosphate  (cytosol)

6. D-glucarate hydro-lyase, EC 4.2.1.40
   D-Glucarate => H2O + 2-Dehydro-3-deoxy-D-glucarate  (cytosol)